Fatty acid elongation in Ligilactobacillus agilis
Subsystem of Lactobacillus agilis strain UMNLA5 (Tjmoutinho/Lactobacillus), a genome-scale metabolic model of Ligilactobacillus agilis. It holds 7 reactions and 2 genes.
The model file names no subsystems; reactions are grouped by the subsystem or pathway that their identifiers have in BiGG, VMH, KEGG or MetaCyc, so a group may be only a fragment of its pathway.

reaction | equation | compartment | EC | gene rule | PMID
rxn03248_c: Hexanoyl-CoA:acetyl-CoA C-acyltransferase | Acetyl-CoA + Hexanoyl-CoA ⇌ CoA + 3-Oxooctanoyl-CoA | cytosol | 2.3.1.16 | 1601_._10_._peg_._1699 | -
rxn02680_c: Octanoyl-CoA:acetyl-CoA C-acyltransferase | Acetyl-CoA + Octanoyl-CoA ⇌ CoA + 3-Oxodecanoyl-CoA | cytosol | 2.3.1.16 | 1601_._10_._peg_._1699 | -
rxn02804_c: myristoyl-CoA:acetylCoA C-myristoyltransferase | Acetyl-CoA + Myristoyl-CoA ⇌ CoA + 3-Oxopalmitoyl-CoA | cytosol | 2.3.1.155, 2.3.1.16 | 1601_._10_._peg_._1699 | -
rxn03243_c: Decanoyl-CoA:acetyl-CoA C-acyltransferase | Acetyl-CoA + Decanoyl-CoA ⇌ CoA + 3-Oxododecanoyl-CoA | cytosol | 2.3.1.16 | 1601_._10_._peg_._1699 | -
rxn00943_c: Palmitoyl-CoA hydrolase | H2O + Palmitoyl-CoA ⇌ CoA + H+ + Palmitate | cytosol | 3.1.2.2, 3.1.2.22 | 1601_._10_._peg_._91 | -
rxn00874_c: butanoyl-CoA:acetyl-CoA C-butanoyltransferase | Acetyl-CoA + Butyryl-CoA ⇌ CoA + 3-Oxohexanoyl-CoA | cytosol | 2.3.1.16, 2.3.1.9 | 1601_._10_._peg_._1699 or 1601_._10_._peg_._1699 | -
rxn06510_c: Lauroyl-CoA:acetyl-CoA C-acyltransferase | Acetyl-CoA + Lauroyl-CoA ⇌ CoA + 3-Oxotetradecanoyl-CoA | cytosol | 2.3.1.16 | 1601_._10_._peg_._1699 | -

Genes: 1601_._10_._peg_._1699, 1601_._10_._peg_._91